BY (cumbof/muODE): pyruvate fermentation to ethanol III
Organism: an organism or community that the file does not name
23 reactions and 6 genes.

1. Ethanol:NAD+ oxidoreductase, EC 1.1.1.1
   NAD + Ethanol <-> H+ + NADH + Acetaldehyde  (cytosol)
   Genes: CM170637_1_3804
   KEGG R00754; MetaNetX MNXR95725

2. acetaldehyde:NAD+ oxidoreductase (CoA-acetylating), EC 1.2.1.10
   NAD + CoA + Acetaldehyde <-> H+ + NADH + Acetyl-CoA  (cytosol)
   KEGG R00228; MetaNetX MNXR95210

3. pyruvate ferredoxin oxidoreductase, EC 1.2.7.1
   H+ + CO2 + Acetyl-CoA + 2 Reducedferredoxin <-> Pyruvate + CoA + 2 Oxidizedferredoxin  (cytosol)

4. PDH2, EC 1.2.7.1
   2 H+ + Pyruvate + CoA + FMN -> CO2 + Acetyl-CoA + FMNH2  (cytosol)

5. 2-oxobutanoate:ferredoxin 2-oxidoreductase (CoA-propionylating), EC 1.2.7.1
   CoA + 2-Oxobutyrate + 2 Oxidizedferredoxin -> H+ + CO2 + Propionyl-CoA + 2 Reducedferredoxin  (cytosol)
   Genes: CM170637_1_4351 and CM170637_1_4353 and CM170637_1_4354

6. Glycerol:NAD+ oxidoreductase, EC 1.1.1.21
   NAD + Glycerol <-> H+ + NADH + D-Glyceraldehyde  (cytosol)
   Genes: CM170637_1_2905 or CM170637_1_3804 or CM170637_1_387
   KEGG R01036; MetaNetX MNXR95709

7. butanal:NAD+ oxidoreductase (CoA-acylating), EC 1.2.1.10
   NAD + CoA + Butanal <-> H+ + NADH + Butyryl-CoA  (cytosol)
   KEGG R01172; MetaNetX MNXR96320

8. Retinol:NAD+ oxidoreductase, EC 1.1.1.1
   NAD + Retinol <-> H+ + NADH + Retinal  (cytosol)
   Genes: CM170637_1_3804
   KEGG R02124; MetaNetX MNXR103439

9. (R)-Mevalonate:NAD+ oxidoreductase, EC 1.1.1.1
   NADH + Mevaldate -> NAD + Mevalonic acid  (cytosol)
   Genes: CM170637_1_3804
   KEGG R02246; MetaNetX MNXR107403

10. Propane-1,3-diol:NAD+ 1-oxidoreductase, EC 1.1.1.202
   H+ + NADH + Propanal <-> NAD + Optal  (cytosol)
   Genes: CM170637_1_3804
   KEGG R02377; MetaNetX MNXR95727

11. Phenylethylalcohol:NAD+ oxidoreductase, EC 1.1.1.1
   NAD + 2-phenylethanol <-> H+ + NADH + alpha-Tolualdehyde  (cytosol)
   Genes: CM170637_1_3804
   KEGG R02611; MetaNetX MNXR95722

12. 4-Hydroxyphenylethanol:NAD+ oxidoreductase, EC 1.1.1.1
   NAD + Tyrosol <-> H+ + NADH + 4-Hydroxyphenylacetaldehyde  (cytosol)
   Genes: CM170637_1_3804
   KEGG R04304; MetaNetX MNXR108795

13. rxn03282, EC 1.1.1.1
   NAD + 5beta-Cholestane-3alpha,7alpha,26-triol <-> H+ + NADH + 3alpha,7alpha-Dihydroxy-5beta-cholestan-26-al  (cytosol)
   Genes: CM170637_1_3804
   KEGG R04805; MetaNetX MNXR109129

14. 3,4-Dihydroxyphenylethyleneglycol:NAD+ oxidoreductase, EC 1.1.1.1
   NAD + 3,4-Dihydroxyphenylethyleneglycol <-> H+ + NADH + 3,4-Dihydroxymandelaldehyde  (cytosol)
   Genes: CM170637_1_3804
   KEGG R04880; MetaNetX MNXR94833

15. 3-Methylbutanol:NAD(P) oxidoreductase, EC 1.1.1.1
   NAD + Isoamyl alcohol <-> H+ + NADH + 3-Methylbutanal  (cytosol)
   Genes: CM170637_1_3804
   MetaNetX MNXR95720

16. 1-hydroxymethylnaphthalene:NAD+ oxidoreductase, EC 1.1.1.1
   NAD + 1-Naphthalenemethanol <-> H+ + NADH + 1-Naphthaldehyde  (cytosol)
   Genes: CM170637_1_3804
   KEGG R06917; MetaNetX MNXR110642

17. (2-naphthyl)methanol:NAD+ oxidoreductase, EC 1.1.1.1
   NAD + (2-Naphthyl)methanol <-> H+ + NADH + 2-Naphthaldehyde  (cytosol)
   Genes: CM170637_1_3804
   KEGG R06927; MetaNetX MNXR110652

18. Trichloroethanol:NAD+ oxidoreductase, EC 1.1.1.1
   H+ + NADH + Chloral hydrate -> H2O + NAD + Trichloroethanol  (cytosol)
   Genes: CM170637_1_3804
   KEGG R07105; MetaNetX MNXR110813

19. alcophosphamide:NAD+ oxidoreductase, EC 1.1.1.1
   H+ + NADH + Aldophosphamide <-> NAD + Alcophosphamide  (cytosol)
   Genes: CM170637_1_3804
   KEGG R08281; MetaNetX MNXR111836

20. 2-phenyl-1,3-propanediol monocarbamate:NAD+ oxidoreductase, EC 1.1.1.1
   NAD + 2-Phenyl-1,3-propanediol monocarbamate <-> H+ + NADH + 3-Carbamoyl-2-phenylpropionaldehyde  (cytosol)
   Genes: CM170637_1_3804
   KEGG R08306; MetaNetX MNXR111858

21. 4-hydroxy-5-phenyltetrahydro-1,3-oxazin-2-one:NAD+ oxidoreductase, EC 1.1.1.1
   NAD + 4-Hydroxy-5-phenyltetrahydro-1,3-oxazin-2-one <-> H+ + NADH + 5-Phenyl-1,3-oxazinane-2,4-dione  (cytosol)
   Genes: CM170637_1_3804
   KEGG R08310; MetaNetX MNXR111862

22. trans-3-Chloro-2-propene-1-ol:NAD+ oxidoreductase, EC 1.1.1.1
   NAD + trans-3-Chloro-2-propene-1-ol <-> H+ + NADH + 3-Chloroallyl aldehyde  (cytosol)
   Genes: CM170637_1_3804
   KEGG R05233; MetaNetX MNXR109409

23. cis-3-Chloro-2-propene-1-ol:NAD+ oxidoreductase, EC 1.1.1.1
   NAD + cis-3-Chloro-2-propene-1-ol <-> H+ + NADH + cis-3-Chloroallyl aldehyde  (cytosol)
   Genes: CM170637_1_3804
   KEGG R05234; MetaNetX MNXR109410